Amino acids and related molecules in Clostridium baratii str Sullivan
Subsystem of EMBL GEMs Clostridium baratii str Sullivan, a genome-scale metabolic model of Clostridium baratii str Sullivan. It holds 7 reactions and 5 genes.
The model file names no subsystems; reactions are grouped by the subsystem or pathway that their identifiers have in BiGG, VMH, KEGG or MetaCyc, so a group may be only a fragment of its pathway.

- Acetyl-CoA + H2O + 2,3,4,5-Tetrahydrodipicolinate => Coenzyme A + N Acetyl L 2 amino 6 oxopimelate in the cytosol. Tetrahydrodipicolinate acetyltransferase (EC 2.3.1.-, 2.3.1.89), encoded by WP_039311398.1.
- L-Glutamate + N Acetyl L 2 amino 6 oxopimelate => 2-Oxoglutarate + N6 Acetyl LL 2 6 diaminopimelate in the cytosol. Acetyl L L diaminopimelate aminotransferase, encoded by WP_039316256.1.
- H2O + N6 Acetyl LL 2 6 diaminopimelate <=> LL-2,6-Diaminoheptanedioate + Acetate in the cytosol. N6 acetyl LL 2 6 diaminoheptanedioate amidohydrolase, no gene assigned.
- L-Glutamate + 3-(Imidazol-4-yl)-2-oxopropyl phosphate => 2-Oxoglutarate + H+ + L-Histidinol phosphate in the cytosol. Histidinol phosphate transaminase (EC 2.6.1.9), encoded by WP_039311805.1.
- Carbamoyl phosphate + L Ornithine <=> L-Citrulline + H+ + Phosphate in the cytosol. Ornithine carbamoyltransferase (EC 2.1.3.3), encoded by WP_039311253.1.
- Reduced thioredoxin + L methionine R oxide => H2O + L-Methionine + Oxidized thioredoxin in the cytosol. L methionine R oxide reductase  trdrd, encoded by WP_039315197.1.
- Hydrogen peroxide + L-Methionine => H2O + L methionine R oxide in the cytosol. L methionine R oxide  H2O2, encoded by WP_039315197.1.